SRR9275357.asm1 (Gibbons-Lab/2021_microbiome_course_data): Transport, solvent extrusion
Organism: an organism or community that the file does not name
4 reactions and 2 genes.
The model file names no subsystems; reactions are grouped by the subsystem or pathway that their identifiers have in BiGG, VMH, KEGG or MetaCyc, so a group may be only a fragment of its pathway.

1. Chloramphenicol extrusion via ABC system (CMtexabc)
   ATP [cytosol] + Chloramphenicol [cytosol] + H2O [cytosol] -> ADP [cytosol] + Chloramphenicol [extracellular space] + H+ [cytosol] + Phosphate [cytosol]
   Genes: k141_71_57

2. Formaldehyde extrusion  pp (FALDtpp2)
   Formaldehyde [cytosol] + H+ [periplasm] -> Formaldehyde [periplasm] + H+ [cytosol]
   Genes: k141_6_49

3. Indole 3 acetic acid export  periplasm (IND3ACtpp)
   H+ [periplasm] + Indole 3 acetate [cytosol] -> H+ [cytosol] + Indole 3 acetate [periplasm]

4. Phenylethanol extrusiont via ABC system (PEALtabc)
   ATP [cytosol] + H2O [cytosol] + Phenylethyl alcohol [cytosol] -> ADP [cytosol] + H+ [cytosol] + Phenylethyl alcohol [extracellular space] + Phosphate [cytosol]
   Genes: k141_71_57